One subsystem of Croceibacter_0 (cgj-tang/MAMBO_MCMC_run), a genome-scale metabolic model of an organism or community that the file does not name: 18 reactions and 9 genes.
The model file names no subsystems; reactions are grouped by the subsystem or pathway that their identifiers have in BiGG, VMH, KEGG or MetaCyc, so a group may be only a fragment of its pathway.

1. 3 Hydroxytetradecanoly acyl carrier protein UDP N acetyl, EC 2.3.1.129
   UDP-N-acetylglucosamine + HMA → UDP-3-O-(beta-hydroxymyristoyl)-N-acetylglucosamine + ACP  (cytosol_0)
   Genes: kb|g.381.peg.807

2. UDP-3-O-acetylglucosamine deacetylase, EC 3.5.1.108
   H2O + UDP-3-O-(beta-hydroxymyristoyl)-N-acetylglucosamine → Acetate + UDP-3-O-(beta-hydroxymyristoyl)-D-glucosamine  (cytosol_0)
   Genes: unknown gene

3. UDP-3-O-(3-hydroxymyristoyl)glucosamine acyltransferase, EC 2.3.1.191
   UDP-3-O-(beta-hydroxymyristoyl)-D-glucosamine + HMA → H+ + UDP-2,3-bis(3-hydroxytetradecanoyl)glucosamine + ACP  (cytosol_0)
   Genes: (kb|g.381.peg.317) or (kb|g.381.peg.457)

4. UDP-2,3-bis(3-hydroxytetradecanoyl)-beta-D-glucosamine:2,3-bis-(3-, EC 2.4.1.182
   UDP-2,3-bis(3-hydroxytetradecanoyl)glucosamine + Lipid X ⇌ UDP + Lipid A disaccharide  (cytosol_0)
   Genes: (kb|g.381.peg.1628) or (kb|g.381.peg.2050)

5. ATP:2,3,2',3'-tetrakis(3-hydroxytetradecanoyl)-D-glucosaminyl-beta-, EC 2.7.1.130
   ATP + Lipid A disaccharide ⇌ ADP + Lipid IV(A)  (cytosol_0)
   Genes: kb|g.381.peg.150

6. 3-deoxy-D-manno-octulosonic acid transferase, EC 2.4.99.12
   CMP-KDO + Lipid IV(A) → CMP + KDO-lipid IV(A)  (cytosol_0)
   Genes: unknown gene

7. 3-deoxy-D-manno-octulosonic acid transferase, EC 2.4.99.13
   CMP-KDO + KDO-lipid IV(A) → CMP + kdo2-lipid iva  (cytosol_0)
   Genes: unknown gene

8. Endotoxin Synthesis (lauroyl transferase), EC 2.3.1.-, 2.3.1.241
   kdo2-lipid iva + Dodecanoyl-ACP → Lauroyl-KDO2-lipid IV(A) + ACP  (cytosol_0)
   Genes: kb|g.381.peg.1085

9. Endotoxin Synthesis (myristoyl transferase), EC 2.3.1.-
   Lauroyl-KDO2-lipid IV(A) + Myristoyl-ACP → kdo2-lipid a + ACP  (cytosol_0)
   Genes: unknown gene

10. UDP-2,3-bis(3-hydroxytetradecanoyl)glucosamine diphosphatase, EC 3.6.1.54
   H2O + UDP-2,3-bis(3-hydroxytetradecanoyl)glucosamine → UMP + Lipid X  (cytosol_0)
   Genes: unknown gene

11. sedoheptulose 7-phosphate isomerase, EC 5.3.1.28
   Sedoheptulose7-phosphate → D-Glycero-D-manno-heptose7-phosphate  (cytosol_0)
   Genes: unknown gene

12. D-glycero-D-manno-heptose 7-phosphate kinase, EC 2.7.1.167
   ATP + D-Glycero-D-manno-heptose7-phosphate → ADP + D-Glycero-D-manno-heptose1-7-bisphosphate  (cytosol_0)
   Genes: unknown gene

13. D-glycero-D-manno-heptose 1,7-bisphosphate phosphatase, EC 3.1.3.82
   H2O + D-Glycero-D-manno-heptose1-7-bisphosphate → Phosphate + H+ + D-Glycero-D-manno-heptose1-phosphate  (cytosol_0)
   Genes: unknown gene

14. D-glycero-D-manno-hepose 1-phosphate adenyltransferase, EC 2.7.7.70
   ATP + D-Glycero-D-manno-heptose1-phosphate → PPi + ADP-D-glycero-D-manno-heptose  (cytosol_0)
   Genes: unknown gene

15. ADP-D-glycero-D-manno-heptose 6-epimerase, EC 5.1.3.20
   ADP-D-glycero-D-manno-heptose → ADP-L-glycero-D-manno-heptose  (cytosol_0)
   Genes: unknown gene

16. 2-Dehydro-3-deoxy-D-octonate-8-phosphate, EC 2.5.1.55, 4.1.2.16
   H2O + Phosphoenolpyruvate + D-Arabinose5-phosphate → Phosphate + H+ + 3-Deoxy-D-manno-octulosonate8-phosphate  (cytosol_0)
   Genes: unknown gene

17. 3-Deoxy-D-manno-octulosonate-8-phosphate 8-phosphohydrolase, EC 3.1.3.45
   H2O + 3-Deoxy-D-manno-octulosonate8-phosphate → Phosphate + H+ + KDO  (cytosol_0)
   Genes: kb|g.381.peg.1745

18. CTP:3-deoxy-D-manno-octulosonate cytidylyltransferase, EC 2.7.7.38
   CTP + KDO → PPi + CMP-KDO  (cytosol_0)
   Genes: kb|g.381.peg.1004

Genes: kb|g.381.peg.807, kb|g.381.peg.1745, kb|g.381.peg.1628, kb|g.381.peg.2050, kb|g.381.peg.1085, kb|g.381.peg.1004, kb|g.381.peg.150, kb|g.381.peg.317, kb|g.381.peg.457

Subsystem: Lipopolysaccharide biosynthesis